bin31_IDBA_re-assembly_contigs.fa_assembly.RAST.mdl (vicru93/Community-scale-metabolic-modelling-in-AD): Thiamine metabolism
Organism: an organism or community that the file does not name
10 reactions and 13 genes.
The model file names no subsystems; reactions are grouped by the subsystem or pathway that their identifiers have in BiGG, VMH, KEGG or MetaCyc, so a group may be only a fragment of its pathway.

1. glycine oxidase (rxn07295_c0), EC 1.4.3.19
   Glycine → 3 H+ + Iminoglycine  (cytosol)
   Genes: bin31_IDBA_re-assembly_contigs.fa_assembly.RAST.CDS.351_mRNA and bin31_IDBA_re-assembly_contigs.fa_assembly.RAST.CDS.351

2. Thiamin hydrolase (rxn01537_c0), EC 3.5.99.2
   H2O + Thiamin → H+ + Toxopyrimidine + 4-Methyl-5--2-hydroxyethyl-thiazole  (cytosol)
   Genes: bin31_IDBA_re-assembly_contigs.fa_assembly.RAST.CDS.1432

3. ATP:4-amino-5-hydroxymethyl-2-methylpyrimidine 5-phosphotransferase (rxn02484_c0), EC 2.7.1.49
   ATP + Toxopyrimidine → ADP + H+ + 4-Amino-5-phosphomethyl-2-methylpyrimidine  (cytosol)
   Genes: bin31_IDBA_re-assembly_contigs.fa_assembly.RAST.CDS.1432

4. ATP:4-amino-2-methyl-5-phosphomethylpyrimidine phosphotransferase (rxn03108_c0), EC 2.7.4.7
   ATP + H+ + 4-Amino-5-phosphomethyl-2-methylpyrimidine → ADP + 4-Amino-2-methyl-5-diphosphomethylpyrimidine  (cytosol)
   Genes: bin31_IDBA_re-assembly_contigs.fa_assembly.RAST.CDS.1432

5. 2-methyl-4-amino-5-hydroxymethylpyrimidine-diphosphate:4-methyl-5-(2-phosphoethyl)-thiazole 2-methyl-4-aminopyridine-5-methenyltransferase (rxn02305_c0), EC 2.5.1.3
   4-Methyl-5--2-phosphoethyl-thiazole + 4-Amino-2-methyl-5-diphosphomethylpyrimidine → PPi + Thiamine phosphate  (cytosol)
   Genes: bin31_IDBA_re-assembly_contigs.fa_assembly.RAST.CDS.350_mRNA and bin31_IDBA_re-assembly_contigs.fa_assembly.RAST.CDS.350

6. ATP:thiamin-phosphate phosphotransferase (rxn00438_c0), EC 2.7.4.16
   ATP + H+ + Thiamine phosphate → ADP + TPP  (cytosol)
   Genes: bin31_IDBA_re-assembly_contigs.fa_assembly.RAST.CDS.1094 and bin31_IDBA_re-assembly_contigs.fa_assembly.RAST.CDS.2105_mRNA and bin31_IDBA_re-assembly_contigs.fa_assembly.RAST.CDS.1094_mRNA and bin31_IDBA_re-assembly_contigs.fa_assembly.RAST.CDS.2105

7. thiamine-phosphate diphosphorylase (rxn23042_c0), EC 2.5.1.3
   2 H+ + 4-Amino-2-methyl-5-diphosphomethylpyrimidine + 2-(2-Carboxy-4-methylthiazol-5-yl)ethyl phosphate → CO2 + PPi + Thiamine phosphate  (cytosol)
   Genes: bin31_IDBA_re-assembly_contigs.fa_assembly.RAST.CDS.350_mRNA and bin31_IDBA_re-assembly_contigs.fa_assembly.RAST.CDS.350

8. ATP:4-methyl-5-(2-hydroxyethyl)-thiazole 2-phosphotransferase (rxn03075_c0), EC 2.7.1.50
   ATP + 4-Methyl-5--2-hydroxyethyl-thiazole → ADP + H+ + 4-Methyl-5--2-phosphoethyl-thiazole  (cytosol)
   Genes: bin31_IDBA_re-assembly_contigs.fa_assembly.RAST.CDS.1431_mRNA and bin31_IDBA_re-assembly_contigs.fa_assembly.RAST.CDS.1431

9. 1-Deoxy-D-xylulose-5-phosphate pyruvate-lyase (carboxylating) (rxn03909_c0), EC 2.2.1.7
   Pyruvate + H+ + Glyceraldehyde3-phosphate → CO2 + 1-deoxy-D-xylulose5-phosphate  (cytosol)
   Genes: bin31_IDBA_re-assembly_contigs.fa_assembly.RAST.CDS.558 and bin31_IDBA_re-assembly_contigs.fa_assembly.RAST.CDS.558_mRNA

10. glycine oxidase (rxn23045_c0), EC 1.4.3.19
   O2 + Glycine → H2O2 + Iminoglycine  (cytosol)
   Genes: bin31_IDBA_re-assembly_contigs.fa_assembly.RAST.CDS.351_mRNA and bin31_IDBA_re-assembly_contigs.fa_assembly.RAST.CDS.351

Genes: bin31_IDBA_re-assembly_contigs.fa_assembly.RAST.CDS.350_mRNA, bin31_IDBA_re-assembly_contigs.fa_assembly.RAST.CDS.350, bin31_IDBA_re-assembly_contigs.fa_assembly.RAST.CDS.1432, bin31_IDBA_re-assembly_contigs.fa_assembly.RAST.CDS.351_mRNA, bin31_IDBA_re-assembly_contigs.fa_assembly.RAST.CDS.351, bin31_IDBA_re-assembly_contigs.fa_assembly.RAST.CDS.558, bin31_IDBA_re-assembly_contigs.fa_assembly.RAST.CDS.558_mRNA, bin31_IDBA_re-assembly_contigs.fa_assembly.RAST.CDS.1431_mRNA, bin31_IDBA_re-assembly_contigs.fa_assembly.RAST.CDS.1431, bin31_IDBA_re-assembly_contigs.fa_assembly.RAST.CDS.1094, bin31_IDBA_re-assembly_contigs.fa_assembly.RAST.CDS.2105_mRNA, bin31_IDBA_re-assembly_contigs.fa_assembly.RAST.CDS.1094_mRNA, bin31_IDBA_re-assembly_contigs.fa_assembly.RAST.CDS.2105